Cardiolipin Biosynthesis CL(18:1(11Z)/22:5(7Z,10Z,13Z,16Z,19Z)/22:5(7Z,10Z,13Z,16Z,19Z)/16:0) (SMP0028837, PW029714)

Organism: Homo sapiens
Category: Metabolic

Summary
Cardiolipin (CL) is an important component of the inner mitochondrial membrane where it constitutes about 20% of the total lipid composition. It is essential for the optimal function of numerous enzymes that are involved in mitochondrial energy metabolism. (Wikipedia) Cardiolipin biosynthesis occurs mainly in the mitochondria, but there also exists an alternative synthesis route for CDP-diacylglycerol that takes place in the endoplasmic reticulum. This second route may supplement this pathway. All membrane-localized enzymes are coloured dark green in the image. First, dihydroxyacetone phosphate (or glycerone phosphate) from glycolysis is used by the cytosolic enzyme glycerol-3-phosphate dehydrogenase [NAD(+)] to synthesize sn-glycerol 3-phosphate. Second, the mitochondrial outer membrane enzyme glycerol-3-phosphate acyltransferase esterifies an acyl-group to the sn-1 position of sn-glycerol 3-phosphate to form 1-acyl-sn-glycerol 3-phosphate (lysophosphatidic acid or LPA). Third, the enzyme 1-acyl-sn-glycerol-3-phosphate acyltransferase converts LPA into phosphatidic acid (PA or 1,2-diacyl-sn-glycerol 3-phosphate) by esterifying an acyl-group to the sn-2 position of the glycerol backbone. PA is then transferred to the inner mitochondrial membrane to continue cardiolipin synthesis. Fourth, magnesium-dependent phosphatidate cytidylyltransferase catalyzes the conversion of PA into CDP-diacylglycerol. Fifth, CDP-diacylglycerol--glycerol-3-phosphate 3-phosphatidyltransferase synthesizes phosphatidylglycerophosphate (PGP). Sixth, phosphatidylglycerophosphatase and protein-tyrosine phosphatase dephosphorylates PGP to form phosphatidylglycerol (PG). Last, cardiolipin synthase catalyzes the synthesis of cardiolipin by transferring a phosphatidyl group from a second CDP-diacylglycerol to PG. It requires a divalent metal cation cofactor.

Reactions and transport
1. NADH + Dihydroxyacetone phosphate + Hydrogen Ion => NAD + Glycerol 3-phosphate; catalyst: Glycerol-3-phosphate dehydrogenase [NAD(+)], cytoplasmic (GPD1)
2. Glycerol 3-phosphate + cis-Vaccenoyl-CoA => Coenzyme A + LPA(18:1(11Z)/0:0); catalyst: Glycerol-3-phosphate acyltransferase 1, mitochondrial (GPAM)
3. Clupanodonoyl-CoA + LPA(18:1(11Z)/0:0) => Coenzyme A + PA(18:1(11Z)/22:5(7Z,10Z,13Z,16Z,19Z)); catalyst: 1-acyl-sn-glycerol-3-phosphate acyltransferase epsilon (AGPAT5)
4. Cytidine triphosphate + PA(18:1(11Z)/22:5(7Z,10Z,13Z,16Z,19Z)) => CDP-DG(18:1(11Z)/22:5(7Z,10Z,13Z,16Z,19Z)) + Pyrophosphate; catalyst: Phosphatidate cytidylyltransferase 2 (CDS2); EC 2.7.7.41
5. CDP-DG(18:1(11Z)/22:5(7Z,10Z,13Z,16Z,19Z)) + Glycerol 3-phosphate => Cytidine monophosphate + PGP(18:1(11Z)/22:5(7Z,10Z,13Z,16Z,19Z)); catalyst: CDP-diacylglycerol--glycerol-3-phosphate 3-phosphatidyltransferase, mitochondrial (PGS1); EC 2.7.8.5
6. Water + PGP(18:1(11Z)/22:5(7Z,10Z,13Z,16Z,19Z)) => Phosphate + PG(18:1(11Z)/22:5(7Z,10Z,13Z,16Z,19Z)); catalyst: Phosphatidylglycerophosphatase and protein-tyrosine phosphatase 1 (PTPMT1)
7. PG(18:1(11Z)/22:5(7Z,10Z,13Z,16Z,19Z)) + CDP-DG(22:5(7Z,10Z,13Z,16Z,19Z)/16:0) => Cytidine monophosphate + CL(18:1(11Z)/22:5(7Z,10Z,13Z,16Z,19Z)/22:5(7Z,10Z,13Z,16Z,19Z)/16:0); catalyst: Cardiolipin synthase (CRLS1)

Linked pathways
Glycolysis via Dihydroxyacetone phosphate

Proteins
Phosphatidate cytidylyltransferase 2 (CDS2, O95674); Cardiolipin synthase (CRLS1, Q9UJA2); CDP-diacylglycerol--glycerol-3-phosphate 3-phosphatidyltransferase, mitochondrial (PGS1, Q32NB8); Glycerol-3-phosphate acyltransferase 1, mitochondrial (GPAM, Q9HCL2); Glycerol-3-phosphate dehydrogenase [NAD(+)], cytoplasmic (GPD1, P21695); Phosphatidylglycerophosphatase and protein-tyrosine phosphatase 1 (PTPMT1, Q8WUK0); 1-acyl-sn-glycerol-3-phosphate acyltransferase epsilon (AGPAT5, Q9NUQ2)

Metabolites
CDP-DG(18:1(11Z)/22:5(7Z,10Z,13Z,16Z,19Z)); CDP-DG(22:5(7Z,10Z,13Z,16Z,19Z)/16:0); CL(18:1(11Z)/22:5(7Z,10Z,13Z,16Z,19Z)/22:5(7Z,10Z,13Z,16Z,19Z)/16:0); Clupanodonoyl-CoA; Coenzyme A; Cytidine monophosphate; Cytidine triphosphate; Dihydroxyacetone phosphate; Glycerol 3-phosphate; Hydrogen Ion; LPA(18:1(11Z)/0:0); NAD; NADH; PA(18:1(11Z)/22:5(7Z,10Z,13Z,16Z,19Z)); PG(18:1(11Z)/22:5(7Z,10Z,13Z,16Z,19Z)); PGP(18:1(11Z)/22:5(7Z,10Z,13Z,16Z,19Z)); Phosphate; Pyrophosphate; Water; cis-Vaccenoyl-CoA

References
PMID 16678169, PMID 21173190, PMID 22409430, PMID 18238778, PMID 16460752, PMID 24549054, PMID 7772607, PMID 14702039, PMID 17974005